Pathway: Microbial metabolism in diverse environments - Kurthia sp. 11kri321
KEGG pathway kur01120
Organism: Kurthia sp. 11kri321 (Prokaryotes > Bacteria > Bacilli > Kurthia)
Genes are placed on KEGG's reference pathway by orthology. The organism may not use every step.
Class: Pathway map

## Pentose phosphate pathway, non-oxidative phase, fructose-6P => ribose-5P (module M00007, complete in this genome)
Step 1: D-Fructose 6-phosphate + D-Glyceraldehyde 3-phosphate <=> D-Erythrose 4-phosphate + D-Xylulose 5-phosphate (R01067, EC 2.2.1.1). Catalysed by transketolase: tkt (ASO14_2032).
Step 2: D-Erythrose 4-phosphate + D-Fructose 6-phosphate <=> Sedoheptulose 7-phosphate + D-Glyceraldehyde 3-phosphate. Sedoheptulose 7-phosphate + D-Glyceraldehyde 3-phosphate <=> D-Erythrose 4-phosphate + D-Fructose 6-phosphate (R08575, EC 2.2.1.2). Catalysed by transaldolase: fsa (ASO14_2548).
Step 3: Sedoheptulose 7-phosphate + D-Glyceraldehyde 3-phosphate <=> D-Ribose 5-phosphate + D-Xylulose 5-phosphate (R01641, EC 2.2.1.1). Catalysed by transketolase: tkt.
Step 4: D-Xylulose 5-phosphate <=> D-Ribulose 5-phosphate. D-Ribulose 5-phosphate <=> D-Xylulose 5-phosphate (R01529, EC 5.1.3.1). Catalysed by ribulose-phosphate 3-epimerase: rpe (ASO14_2193).
Step 5: D-Ribulose 5-phosphate <=> D-Ribose 5-phosphate. D-Ribose 5-phosphate <=> D-Ribulose 5-phosphate (R01056, EC 5.3.1.6). Catalysed by ribose 5-phosphate isomerase B: rpiB (ASO14_2534).

## Assimilatory sulfate reduction, sulfate => H2S (module M00176, complete in this genome)
Step 1: Sulfate <=> Adenylyl sulfate. ATP + Sulfate <=> Diphosphate + Adenylyl sulfate (R00529, EC 2.7.7.4). Catalysed by sulfate adenylyltransferase: sat (ASO14_2314).
Step 2: Adenylyl sulfate <=> 3'-Phosphoadenylyl sulfate. ATP + Adenylyl sulfate <=> ADP + 3'-Phosphoadenylyl sulfate (R00509, EC 2.7.1.25). Catalysed by adenylylsulfate kinase: cysC (ASO14_2313).
Step 3: 3'-Phosphoadenylyl sulfate <=> Sulfite. Thioredoxin + 3'-Phosphoadenylyl sulfate <=> Thioredoxin disulfide + Sulfite + Adenosine 3',5'-bisphosphate (R02021, EC 1.8.4.8). Catalysed by phosphoadenosine phosphosulfate reductase: ASO14_2315.
Step 4: Sulfite <=> Hydrogen sulfide. Hydrogen sulfide + 3 NADP+ + 3 H2O <=> Sulfite + 3 NADPH + 3 H+ (R00858, EC 1.8.1.2). Catalysed by sulfite reductase (NADPH) flavoprotein alpha-component: ASO14_1318; sulfite reductase (NADPH) hemoprotein beta-component: cysI (ASO14_1319).

## Reductive pentose phosphate cycle (Calvin cycle) (module M00165, partly present)
Step 1: CO2 + D-Ribulose 1,5-bisphosphate <=> 3-Phospho-D-glycerate. Reaction R00024. No gene is listed for this step.
Step 2: 3-Phospho-D-glycerate <=> 3-Phospho-D-glyceroyl phosphate. ATP + 3-Phospho-D-glycerate <=> ADP + 3-Phospho-D-glyceroyl phosphate (R01512, EC 2.7.2.3). Catalysed by phosphoglycerate kinase: ASO14_610.
Step 3: 3-Phospho-D-glyceroyl phosphate <=> D-Glyceraldehyde 3-phosphate. D-Glyceraldehyde 3-phosphate + Orthophosphate + NAD+ <=> 3-Phospho-D-glyceroyl phosphate + NADH + H+ (R01061, EC 1.2.1.12, 1.2.1.59). Catalysed by glyceraldehyde 3-phosphate dehydrogenase (phosphorylating): gap (ASO14_609); glyceraldehyde-3-phosphate dehydrogenase (NAD(P)+) (phosphorylating): gap (ASO14_898). Alternatively: D-Glyceraldehyde 3-phosphate + Orthophosphate + NADP+ <=> 3-Phospho-D-glyceroyl phosphate + NADPH + H+ (R01063, EC 1.2.1.59). Catalysed by glyceraldehyde-3-phosphate dehydrogenase (NAD(P)+) (phosphorylating): gap.
Step 4: D-Glyceraldehyde 3-phosphate <=> Glycerone phosphate (R01015, EC 5.3.1.1). Catalysed by triosephosphate isomerase (TIM): tpiA (ASO14_611).
Step 5: D-Glyceraldehyde 3-phosphate + Glycerone phosphate <=> D-Fructose 1,6-bisphosphate. D-Fructose 1,6-bisphosphate <=> Glycerone phosphate + D-Glyceraldehyde 3-phosphate (R01068, EC 4.1.2.13). Catalysed by fructose-bisphosphate aldolase, class II: fba (ASO14_2549).
Step 6: D-Fructose 1,6-bisphosphate <=> D-Fructose 6-phosphate. D-Fructose 1,6-bisphosphate + H2O <=> D-Fructose 6-phosphate + Orthophosphate (R00762, EC 3.1.3.11). Catalysed by fructose-1,6-bisphosphatase II: glpX (ASO14_2546).
Step 7: D-Fructose 6-phosphate + D-Glyceraldehyde 3-phosphate <=> D-Erythrose 4-phosphate + D-Xylulose 5-phosphate. Reaction R01067 (tkt), as in step 1 of module M00007.
Step 8: D-Erythrose 4-phosphate + Glycerone phosphate <=> Sedoheptulose 1,7-bisphosphate. Sedoheptulose 1,7-bisphosphate <=> Glycerone phosphate + D-Erythrose 4-phosphate (R01829, EC 4.1.2.13). Catalysed by fructose-bisphosphate aldolase, class II: fba.
Step 9: From the product of step 7: D-Erythrose 4-phosphate + D-Fructose 6-phosphate <=> Sedoheptulose 7-phosphate + D-Glyceraldehyde 3-phosphate. Reaction R08575 (fsa), as in step 2 of module M00007.
Step 10: From the product of step 8: Sedoheptulose 1,7-bisphosphate <=> Sedoheptulose 7-phosphate. Reaction R01845. No gene is listed for this step.
Step 11: Sedoheptulose 7-phosphate + D-Glyceraldehyde 3-phosphate <=> D-Ribose 5-phosphate + D-Xylulose 5-phosphate. Reaction R01641 (tkt), as in step 3 of module M00007.
Step 12: D-Ribose 5-phosphate <=> D-Ribulose 5-phosphate. Reaction R01056 (rpiB), as in step 5 of module M00007.
Step 13: From the product of step 11: D-Xylulose 5-phosphate <=> D-Ribulose 5-phosphate. Reaction R01529 (rpe), as in step 4 of module M00007.
Step 14: D-Ribulose 5-phosphate <=> D-Ribulose 1,5-bisphosphate. Reaction R01523. No gene is listed for this step.

## Reductive citrate cycle (Arnon-Buchanan cycle) (module M00173, partly present)
Step 1: Acetyl-CoA <=> Pyruvate. 2 Reduced ferredoxin + Acetyl-CoA + CO2 + 2 H+ <=> 2 Oxidized ferredoxin + Pyruvate + CoA (R01196, EC 1.2.7.11). Catalysed by 2-oxoglutarate/2-oxoacid ferredoxin oxidoreductase subunit alpha: ASO14_2075; 2-oxoglutarate/2-oxoacid ferredoxin oxidoreductase subunit beta: ASO14_2074.
Step 2: Pyruvate <=> Phosphoenolpyruvate. Reaction R00199 or R00206. No gene is listed for this step.
Step 3: Phosphoenolpyruvate <=> Oxaloacetate. Reaction R00345. No gene is listed for this step.
Alternative to steps 2-3: Pyruvate <=> Oxaloacetate. ATP + Pyruvate + HCO3- <=> ADP + Orthophosphate + Oxaloacetate (R00344, EC 6.4.1.1). Catalysed by pyruvate carboxylase: pyc (ASO14_2257).
Step 4: Oxaloacetate <=> (S)-Malate. (S)-Malate + NAD+ <=> Oxaloacetate + NADH + H+ (R00342, EC 1.1.1.37). Catalysed by malate dehydrogenase: mdh (ASO14_891).
Step 5: (S)-Malate <=> Fumarate. (S)-Malate <=> Fumarate + H2O (R01082, EC 4.2.1.2). Catalysed by fumarate hydratase, class I: ASO14_466; fumarate hydratase, class II: fumC (ASO14_233).
Step 6: Fumarate <=> Succinate. Quinone + Succinate <=> Hydroquinone + Fumarate (R02164, EC 1.3.5.1). Catalysed by succinate dehydrogenase flavoprotein subunit: sdhA (ASO14_941); succinate dehydrogenase iron-sulfur subunit: ASO14_942; succinate dehydrogenase cytochrome b subunit: sdhC (ASO14_940).
Step 7: Succinate <=> Succinyl-CoA. ATP + Succinate + CoA <=> ADP + Orthophosphate + Succinyl-CoA (R00405, EC 6.2.1.5). Catalysed by succinyl-CoA synthetase alpha subunit: sucD (ASO14_2164); succinyl-CoA synthetase beta subunit: sucC (ASO14_2165).
Step 8: Succinyl-CoA <=> 2-Oxoglutarate. 2 Reduced ferredoxin + Succinyl-CoA + CO2 + 2 H+ <=> 2 Oxidized ferredoxin + 2-Oxoglutarate + CoA (R01197, EC 1.2.7.11, 1.2.7.3). Catalysed by 2-oxoglutarate/2-oxoacid ferredoxin oxidoreductase subunit alpha: ASO14_2075; 2-oxoglutarate/2-oxoacid ferredoxin oxidoreductase subunit beta: ASO14_2074.
Step 9: 2-Oxoglutarate <=> Isocitrate. Isocitrate + NADP+ <=> 2-Oxoglutarate + CO2 + NADPH + H+ (R00267, EC 1.1.1.42). Catalysed by isocitrate dehydrogenase: icd (ASO14_890).
Step 10: Isocitrate <=> cis-Aconitate. Isocitrate <=> cis-Aconitate + H2O (R01900, EC 4.2.1.3). Catalysed by aconitate hydratase: acnA (ASO14_1557).
Step 11: cis-Aconitate <=> Citrate. Citrate <=> cis-Aconitate + H2O (R01325, EC 4.2.1.3). Catalysed by aconitate hydratase: acnA.
Step 12: Citrate <=> (3S)-Citryl-CoA. Reaction R01322. No gene is listed for this step.
Step 13: (3S)-Citryl-CoA <=> Oxaloacetate + Acetyl-CoA. Reaction R00354. No gene is listed for this step.

## Methylcitrate cycle (module M00982, partly present)
Step 1: Oxaloacetate + Propanoyl-CoA <=> 2-Methylcitrate. 2-Methylcitrate + CoA <=> Propanoyl-CoA + Oxaloacetate + H2O (R00931, EC 2.3.3.5). Catalysed by 2-methylcitrate synthase: citZ (ASO14_889).
Step 2: 2-Methylcitrate <=> 2-Methyl-trans-aconitate. Reaction R11263. No gene is listed for this step.
Step 3: 2-Methyl-trans-aconitate <=> (Z)-But-2-ene-1,2,3-tricarboxylate. Reaction R11264. No gene is listed for this step.
Step 4: (Z)-But-2-ene-1,2,3-tricarboxylate <=> (2S,3R)-3-Hydroxybutane-1,2,3-tricarboxylate. (2S,3R)-3-Hydroxybutane-1,2,3-tricarboxylate <=> (Z)-But-2-ene-1,2,3-tricarboxylate + H2O (R04425, EC 4.2.1.99). Catalysed by aconitate hydratase A / 2-methylisocitrate dehydratase: acnA.
Step 5: (2S,3R)-3-Hydroxybutane-1,2,3-tricarboxylate <=> Succinate. (2S,3R)-3-Hydroxybutane-1,2,3-tricarboxylate <=> Pyruvate + Succinate (R00409, EC 4.1.3.30). Catalysed by isocitrate/methylisocitrate lyase: aceA (ASO14_2284).
Step 6: Succinate <=> Fumarate. Reaction R02164 (sdhA, ASO14_942, sdhC), as in step 6 of module M00173.
Step 7: Fumarate <=> (S)-Malate. Reaction R01082 (ASO14_466, fumC), as in step 5 of module M00173.
Step 8: (S)-Malate <=> Oxaloacetate. Reaction R00342 (mdh), as in step 4 of module M00173. Alternatively: (S)-Malate + Quinone <=> Oxaloacetate + Hydroquinone (R00361, EC 1.1.5.4). Catalysed by malate dehydrogenase (quinone): mqo (ASO14_973).

## Further reactions
Acetyl-CoA <=> Malonyl-CoA. ATP + Acetyl-CoA + HCO3- <=> ADP + Orthophosphate + Malonyl-CoA (R00742, EC 6.4.1.2). Catalysed by acetyl-CoA carboxylase, biotin carboxylase subunit: accC (ASO14_1267); acetyl-CoA carboxylase carboxyl transferase subunit alpha: accA (ASO14_885); acetyl-CoA carboxylase carboxyl transferase subunit beta: accD (ASO14_884); acetyl-CoA carboxylase biotin carboxyl carrier protein: accB (ASO14_1266).
Propenoyl-CoA <=> Propanoyl-CoA. Propanoyl-CoA + NADP+ <=> Propenoyl-CoA + NADPH + H+ (R00919, EC 1.3.1.-). Catalysed by acrylyl-CoA reductase (NADPH): ASO14_1524.
Propanoyl-CoA <=> (S)-Methylmalonyl-CoA. ATP + Propanoyl-CoA + HCO3- <=> ADP + Orthophosphate + (S)-Methylmalonyl-CoA (R01859, EC 6.4.1.3). Catalysed by propionyl-CoA carboxylase beta subunit: ASO14_1298.
(S)-Methylmalonyl-CoA <=> (R)-Methylmalonyl-CoA. (R)-Methylmalonyl-CoA <=> (S)-Methylmalonyl-CoA (R02765, EC 5.1.99.1). Catalysed by methylmalonyl-CoA/ethylmalonyl-CoA epimerase: mce (ASO14_1297).
(R)-Methylmalonyl-CoA <=> Succinyl-CoA (R00833, EC 5.4.99.2). Catalysed by methylmalonyl-CoA mutase: ASO14_1286, ASO14_1287.
Crotonoyl-CoA <=> (S)-3-Hydroxybutanoyl-CoA. (S)-3-Hydroxybutanoyl-CoA <=> Crotonoyl-CoA + H2O (R03026, EC 4.2.1.17). Catalysed by enoyl-CoA hydratase: ASO14_933.
(S)-3-Hydroxybutanoyl-CoA <=> Acetoacetyl-CoA. (S)-3-Hydroxybutanoyl-CoA + NAD+ <=> Acetoacetyl-CoA + NADH + H+ (R01975, EC 1.1.1.35). Catalysed by 3-hydroxyacyl-CoA dehydrogenase: ASO14_181; 3-hydroxyacyl-CoA dehydrogenase: ASO14_669.
Acetoacetyl-CoA <=> Acetyl-CoA. 2 Acetyl-CoA <=> CoA + Acetoacetyl-CoA (R00238, EC 2.3.1.16, 2.3.1.9). Catalysed by acetyl-CoA C-acetyltransferase: ASO14_2563, ASO14_2936; acetyl-CoA acyltransferase: ASO14_670.
Catechol <=> 2-Hydroxymuconate semialdehyde. Catechol + Oxygen <=> 2-Hydroxymuconate semialdehyde (R00816, EC 1.13.11.2). Catalysed by catechol 2,3-dioxygenase: ASO14_1862, ASO14_2209.
2-Hydroxymuconate <=> gamma-Oxalocrotonate (R03966, EC 5.3.2.6). Catalysed by 4-oxalocrotonate tautomerase: ASO14_2580.
4-Hydroxy-2-oxopentanoate <=> Pyruvate + Acetaldehyde. Acetaldehyde + Pyruvate <=> 4-Hydroxy-2-oxopentanoate (R00750, EC 4.1.3.39). Catalysed by 4-hydroxy 2-oxovalerate aldolase: ASO14_173.
4-Methylcatechol <=> 2-Hydroxy-5-methyl-cis,cis-muconic semialdehyde. 4-Methylcatechol + Oxygen <=> 2-Hydroxy-5-methyl-cis,cis-muconic semialdehyde (R05295, EC 1.13.11.2). Catalysed by catechol 2,3-dioxygenase: ASO14_1862, ASO14_2209.
2-Hydroxy-5-methyl-cis,cis-muconate <=> 2-Oxo-5-methyl-cis-muconate (R05389, EC 5.3.2.6). Catalysed by 4-oxalocrotonate tautomerase: ASO14_2580.
(R)-3-Hydroxybutanoyl-CoA <=> Crotonoyl-CoA. (R)-3-Hydroxybutanoyl-CoA <=> Crotonoyl-CoA + H2O (R03027, EC 4.2.1.55). Catalysed by 3-hydroxybutyryl-CoA dehydratase: ASO14_2938, ASO14_892.
(2S)-Ethylmalonyl-CoA <=> (2R)-Ethylmalonyl-CoA (R09979, EC 5.1.99.1). Catalysed by methylmalonyl-CoA/ethylmalonyl-CoA epimerase: mce.
Oxaloacetate + Acetyl-CoA <=> Citrate. Citrate + CoA <=> Acetyl-CoA + H2O + Oxaloacetate (R00351, EC 2.3.3.1, 2.3.3.5). Catalysed by citrate synthase: citZ.
Isocitrate <=> Oxalosuccinate. Isocitrate + NADP+ <=> Oxalosuccinate + NADPH + H+ (R01899, EC 1.1.1.42). Catalysed by isocitrate dehydrogenase: icd.
Oxalosuccinate <=> 2-Oxoglutarate. Oxalosuccinate <=> 2-Oxoglutarate + CO2 (R00268, EC 1.1.1.42). Catalysed by isocitrate dehydrogenase: icd.
2-Oxoglutarate <=> L-Glutamate. L-Glutamate + NADP+ + H2O <=> 2-Oxoglutarate + Ammonia + NADPH + H+ (R00248, EC 1.4.1.13, 1.4.1.4). Catalysed by glutamate dehydrogenase (NADP+): ASO14_1910; glutamate synthase (NADPH) large chain: ASO14_681; glutamate synthase (NADPH) small chain: gltD (ASO14_682).
5-Aminopentanoate <=> 5-Oxopentanoate. 5-Aminopentanoate + 2-Oxoglutarate <=> 5-Oxopentanoate + L-Glutamate (R02274, EC 2.6.1.48). Catalysed by 4-aminobutyrate aminotransferase / (S)-3-amino-2-methylpropionate transaminase / 5-aminovalerate transaminase: gabT (ASO14_653).
5-Oxopentanoate <=> Glutarate. 5-Oxopentanoate + NAD+ + H2O <=> Glutarate + NADH + H+ (R02401, EC 1.2.1.20). Catalysed by succinate-semialdehyde dehydrogenase / glutarate-semialdehyde dehydrogenase: gabD (ASO14_654).
Glycine <=> L-Serine. 5,10-Methylenetetrahydrofolate + Glycine + H2O <=> Tetrahydrofolate + L-Serine (R00945, EC 2.1.2.1). Catalysed by glycine hydroxymethyltransferase: ASO14_2532.
Hydroxypyruvate <=> D-Glycerate. D-Glycerate + NAD+ <=> Hydroxypyruvate + NADH + H+ (R01388, EC 1.1.1.26). Catalysed by glyoxylate reductase: ASO14_2664.
D-Glycerate <=> 2-Phospho-D-glycerate. D-Glycerate + ATP <=> 2-Phospho-D-glycerate + ADP (R08572, EC 2.7.1.165). Catalysed by glycerate 2-kinase: ASO14_532.
2-Phospho-D-glycerate <=> Phosphoenolpyruvate. 2-Phospho-D-glycerate <=> Phosphoenolpyruvate + H2O (R00658, EC 4.2.1.11). Catalysed by enolase 1/2/3: eno (ASO14_613).
2-(1,2-Epoxy-1,2-dihydrophenyl)acetyl-CoA <=> 2-Oxepin-2(3H)-ylideneacetyl-CoA (R09837, EC 5.3.3.18). Catalysed by 2-(1,2-epoxy-1,2-dihydrophenyl)acetyl-CoA isomerase: ASO14_546.
3-Oxo-5,6-dehydrosuberyl-CoA <=> 5-Carboxy-2-pentenoyl-CoA. 3-Oxo-5,6-dehydrosuberyl-CoA + CoA <=> 5-Carboxy-2-pentenoyl-CoA + Acetyl-CoA (R09839, EC 2.3.1.223). Catalysed by 2-(1,2-epoxy-1,2-dihydrophenyl)acetyl-CoA isomerase: ASO14_546.
(3S)-3-Hydroxyadipyl-CoA <=> 3-Oxoadipyl-CoA. (3S)-3-Hydroxyadipyl-CoA + NAD+ <=> 3-Oxoadipyl-CoA + NADH + H+ (R06941, EC 1.1.1.157, 1.1.1.35). Catalysed by 3-hydroxyacyl-CoA dehydrogenase: ASO14_181; 3-hydroxybutyryl-CoA dehydrogenase: ASO14_2562.
3-Oxoadipyl-CoA <=> Succinyl-CoA. Succinyl-CoA + Acetyl-CoA <=> CoA + 3-Oxoadipyl-CoA (R00829, EC 2.3.1.16). Catalysed by acetyl-CoA acyltransferase: ASO14_670.
Acetate <=> Acetyl-CoA. ATP + Acetate + CoA <=> AMP + Diphosphate + Acetyl-CoA (R00235, EC 6.2.1.1). Catalysed by acetyl-CoA synthetase: ASO14_853, ASO14_869.
Formate + Tetrahydrofolate <=> 10-Formyltetrahydrofolate. Tetrahydrofolate + Formate + ATP <=> ADP + Orthophosphate + 10-Formyltetrahydrofolate (R00943, EC 6.3.4.3). Catalysed by formate--tetrahydrofolate ligase: ASO14_1898.
10-Formyltetrahydrofolate <=> 5,10-Methenyltetrahydrofolate. 5,10-Methenyltetrahydrofolate + H2O <=> 10-Formyltetrahydrofolate + H+ (R01655, EC 3.5.4.9). Catalysed by methylenetetrahydrofolate dehydrogenase (NADP+) / methenyltetrahydrofolate cyclohydrolase: ASO14_1270.
5,10-Methenyltetrahydrofolate <=> 5,10-Methylenetetrahydrofolate. 5,10-Methylenetetrahydrofolate + NADP+ <=> 5,10-Methenyltetrahydrofolate + NADPH (R01220, EC 1.5.1.5). Catalysed by methylenetetrahydrofolate dehydrogenase (NADP+) / methenyltetrahydrofolate cyclohydrolase: ASO14_1270.
5,10-Methylenetetrahydrofolate <=> 5-Methyltetrahydrofolate. 5-Methyltetrahydrofolate + NAD+ <=> 5,10-Methylenetetrahydrofolate + NADH + H+ (R07168, EC 1.5.1.54). Catalysed by methionine synthase / methylenetetrahydrofolate reductase (NADH): ASO14_347.
Cadaverine <=> 5-Aminopentanal. Cadaverine + 2-Oxoglutarate <=> 5-Aminopentanal + L-Glutamate (R12214, EC 2.6.1.82). Catalysed by putrescine aminotransferase: ASO14_2823.
(2R)-3-Sulfolactate <=> 3-Sulfopyruvate. (2R)-3-Sulfolactate + NAD+ <=> 3-Sulfopyruvate + NADH + H+ (R07136, EC 1.1.1.37). Catalysed by malate dehydrogenase: mdh.
L-Aspartate <=> 4-Phospho-L-aspartate. ATP + L-Aspartate <=> ADP + 4-Phospho-L-aspartate (R00480, EC 2.7.2.4). Catalysed by aspartate kinase: ASO14_1901, ASO14_938.
4-Phospho-L-aspartate <=> L-Aspartate 4-semialdehyde. L-Aspartate 4-semialdehyde + Orthophosphate + NADP+ <=> 4-Phospho-L-aspartate + NADPH + H+ (R02291, EC 1.2.1.11). Catalysed by aspartate-semialdehyde dehydrogenase: asd (ASO14_2097).
3-Oxopropanoate <=> Acetyl-CoA. 3-Oxopropanoate + CoA + NAD+ <=> Acetyl-CoA + CO2 + NADH + H+ (R00705, EC 1.2.1.18, 1.2.1.27). Catalysed by malonate-semialdehyde dehydrogenase (acetylating) / methylmalonate-semialdehyde dehydrogenase: mmsA (ASO14_1693).
3-Oxopropanoate <=> Acetyl-CoA. 3-Oxopropanoate + CoA + NADP+ <=> Acetyl-CoA + CO2 + NADPH + H+ (R00706, EC 1.2.1.18). Catalysed by malonate-semialdehyde dehydrogenase (acetylating) / methylmalonate-semialdehyde dehydrogenase: mmsA.
D-Fructose 6-phosphate <=> D-Fructose 1,6-bisphosphate. ATP + D-Fructose 6-phosphate <=> ADP + D-Fructose 1,6-bisphosphate (R00756, EC 2.7.1.11). Catalysed by 6-phosphofructokinase 1: pfkA (ASO14_886).
Oxaloacetate <=> Phosphoenolpyruvate. ATP + Oxaloacetate <=> ADP + Phosphoenolpyruvate + CO2 (R00341, EC 4.1.1.49). Catalysed by phosphoenolpyruvate carboxykinase (ATP): pckA (ASO14_791).
Acetaldehyde <=> Acetate. Acetaldehyde + NAD+ + H2O <=> Acetate + NADH + H+ (R00710, EC 1.2.1.3). Catalysed by aldehyde dehydrogenase (NAD+): ASO14_1728, ASO14_2327.
Acetate <=> Acetyl-CoA. ATP + Acetate + CoA <=> ADP + Acetyl-CoA + Orthophosphate (R00229, EC 6.2.1.13). Catalysed by acetate---CoA ligase (ADP-forming): ASO14_1622.
Acetaldehyde <=> Acetate. Acetaldehyde + NADP+ + H2O <=> Acetate + NADPH + H+ (R00711, EC 1.2.1.-). Catalysed by aldehyde dehydrogenase: ASO14_1.
Glycolate <=> Glyoxylate. Glycolate + Oxygen <=> Glyoxylate + Hydrogen peroxide (R00475, EC 1.1.3.15). Catalysed by glycolate dehydrogenase FAD-linked subunit: ASO14_1355; glycolate dehydrogenase iron-sulfur subunit: ASO14_1356.
Glycolate <=> Glyoxylate. Glycolate + Acceptor <=> Glyoxylate + Reduced acceptor (R00476, EC 1.1.99.14). Catalysed by glycolate dehydrogenase FAD-linked subunit: ASO14_1355; glycolate dehydrogenase iron-sulfur subunit: ASO14_1356.
Glycolate <=> Glyoxylate. Glycolate + NAD+ <=> Glyoxylate + NADH + H+ (R00717, EC 1.1.1.26). Catalysed by glyoxylate reductase: ASO14_2664.
Succinate <=> Succinyl-CoA. Succinyl-CoA + Acetate <=> Acetyl-CoA + Succinate (R10343, EC 2.8.3.18). Catalysed by succinyl-CoA:acetate CoA-transferase: ASO14_1707, ASO14_281.
(S)-Malate <=> Glyoxylate. (S)-Malate + CoA <=> Acetyl-CoA + H2O + Glyoxylate (R00472, EC 2.3.3.9). Catalysed by malate synthase: aceB (ASO14_2283).
Pyruvate <=> Phosphoenolpyruvate. ATP + Pyruvate <=> ADP + Phosphoenolpyruvate (R00200, EC 2.7.1.40). Catalysed by pyruvate kinase: pyk (ASO14_887).
Phosphonoacetaldehyde <=> Acetaldehyde. Phosphonoacetaldehyde + H2O <=> Acetaldehyde + Orthophosphate (R00747, EC 3.11.1.1). Catalysed by phosphonoacetaldehyde hydrolase: phnX (ASO14_1514).
Pyruvate <=> Acetyl-CoA. Pyruvate + CoA + NAD+ <=> Acetyl-CoA + CO2 + NADH + H+ (R00209, EC 1.2.1.104). Catalysed by pyruvate dehydrogenase E1 component subunit alpha: pdhA (ASO14_2277); pyruvate dehydrogenase E1 component subunit beta: pdhB (ASO14_2276); dihydrolipoyl dehydrogenase: lpdA (ASO14_1282), lpdA (ASO14_2274); pyruvate dehydrogenase E2 component (dihydrolipoyllysine-residue acetyltransferase): pdhC (ASO14_2275).
Succinate semialdehyde <=> Succinate. Succinate semialdehyde + NAD+ + H2O <=> Succinate + NADH + H+ (R00713, EC 1.2.1.16). Catalysed by succinate-semialdehyde dehydrogenase / glutarate-semialdehyde dehydrogenase: gabD.
Succinate semialdehyde <=> Succinate. Succinate semialdehyde + NADP+ + H2O <=> Succinate + NADPH + H+ (R00714, EC 1.2.1.16, 1.2.1.79). Catalysed by succinate-semialdehyde dehydrogenase / glutarate-semialdehyde dehydrogenase: gabD.
(S)-3-Hydroxybutanoyl-CoA <=> Acetoacetyl-CoA. (S)-3-Hydroxybutanoyl-CoA + NADP+ <=> Acetoacetyl-CoA + NADPH + H+ (R01976, EC 1.1.1.157). Catalysed by 3-hydroxybutyryl-CoA dehydrogenase: ASO14_2562.
L-Glutamate <=> L-Glutamine. 2 L-Glutamate + NADP+ <=> L-Glutamine + 2-Oxoglutarate + NADPH + H+ (R00114, EC 1.4.1.13). Catalysed by glutamate synthase (NADPH) large chain: ASO14_681; glutamate synthase (NADPH) small chain: gltD.
L-Glutamate <=> 2-Oxoglutarate. L-Glutamate + NAD+ + H2O <=> 2-Oxoglutarate + Ammonia + NADH + H+ (R00243, EC 1.4.1.2). Catalysed by glutamate dehydrogenase: gluD (ASO14_739).
2-Oxoglutarate <=> Succinyl-CoA. 2-Oxoglutarate + CoA + NAD+ <=> Succinyl-CoA + CO2 + NADH + H+ (R08549, EC 1.2.1.105). Catalysed by 2-oxoglutarate dehydrogenase E1 component: sucA (ASO14_1811); dihydrolipoyl dehydrogenase: lpdA; 2-oxoglutarate dehydrogenase E2 component (dihydrolipoamide succinyltransferase): sucB (ASO14_1810).
L-Glutamate <=> 4-Aminobutanoate. L-Glutamate <=> 4-Aminobutanoate + CO2 (R00261, EC 4.1.1.15). Catalysed by glutamate decarboxylase: ASO14_141.
4-Aminobutanoate <=> Succinate semialdehyde. 4-Aminobutanoate + 2-Oxoglutarate <=> Succinate semialdehyde + L-Glutamate (R01648, EC 2.6.1.19). Catalysed by 4-aminobutyrate aminotransferase / (S)-3-amino-2-methylpropionate transaminase / 5-aminovalerate transaminase: gabT.
L-Glutamyl-tRNA(Glu) <=> (S)-4-Amino-5-oxopentanoate. L-Glutamyl-tRNA(Glu) + NADPH + H+ <=> (S)-4-Amino-5-oxopentanoate + tRNA(Glu) + NADP+ (R04109, EC 1.2.1.70). Catalysed by glutamyl-tRNA reductase: hemA (ASO14_988).
(S)-4-Amino-5-oxopentanoate <=> 5-Aminolevulinate. 5-Aminolevulinate <=> (S)-4-Amino-5-oxopentanoate (R02272, EC 5.4.3.8). Catalysed by glutamate-1-semialdehyde 2,1-aminomutase: hemL (ASO14_993).
5-Aminolevulinate <=> Porphobilinogen. 2 5-Aminolevulinate <=> Porphobilinogen + 2 H2O (R00036, EC 4.2.1.24). Catalysed by porphobilinogen synthase: ASO14_992.
Porphobilinogen <=> Hydroxymethylbilane. 4 Porphobilinogen + H2O <=> Hydroxymethylbilane + 4 Ammonia (R00084, EC 2.5.1.61). Catalysed by hydroxymethylbilane synthase: hemC (ASO14_990).
Hydroxymethylbilane <=> Uroporphyrinogen III. Hydroxymethylbilane <=> Uroporphyrinogen III + H2O (R03165, EC 4.2.1.75). Catalysed by uroporphyrinogen-III synthase: ASO14_991.
Uroporphyrinogen III <=> Precorrin 2. 2 S-Adenosyl-L-methionine + Uroporphyrinogen III <=> 2 S-Adenosyl-L-homocysteine + Precorrin 2 (R03194, EC 2.1.1.107). Catalysed by uroporphyrin-III C-methyltransferase: cobA (ASO14_1315), cobA (ASO14_1778).
Isocitrate <=> Glyoxylate. Isocitrate <=> Succinate + Glyoxylate (R00479, EC 4.1.3.1). Catalysed by isocitrate/methylisocitrate lyase: aceA.
3-Phospho-D-glycerate <=> 3-Phosphonooxypyruvate. 3-Phospho-D-glycerate + NAD+ <=> 3-Phosphonooxypyruvate + NADH + H+ (R01513, EC 1.1.1.95). Catalysed by D-3-phosphoglycerate dehydrogenase / 2-oxoglutarate reductase: serA (ASO14_544).
Glycerone phosphate <=> Methylglyoxal. Glycerone phosphate <=> Methylglyoxal + Orthophosphate (R01016, EC 4.2.3.3). Catalysed by methylglyoxal synthase: mgsA (ASO14_1965).
D-Ribose 5-phosphate <=> 5-Phospho-alpha-D-ribose 1-diphosphate. ATP + D-Ribose 5-phosphate <=> AMP + 5-Phospho-alpha-D-ribose 1-diphosphate (R01049, EC 2.7.6.1). Catalysed by ribose-phosphate pyrophosphokinase: prs (ASO14_2840).
Glutaryl-CoA <=> Glutaconyl-1-CoA. Glutaryl-CoA + Acceptor <=> Glutaconyl-1-CoA + Reduced acceptor (R05579, EC 1.3.99.32). Catalysed by glutaryl-CoA dehydrogenase (non-decarboxylating): ASO14_2659.
D-Lysine <=> 6-Amino-2-oxohexanoate. D-Lysine + 2-Oxo acid <=> 6-Amino-2-oxohexanoate + D-Amino acid (R02851, EC 2.6.1.21). Catalysed by D-alanine transaminase: dat (ASO14_831).
L-Serine <=> O-Acetyl-L-serine. L-Serine + Acetyl-CoA <=> O-Acetyl-L-serine + CoA (R00586, EC 2.3.1.30). Catalysed by serine O-acetyltransferase: ASO14_1956.
Hydrogen sulfide + O-Acetyl-L-serine <=> Acetate + L-Cysteine. O-Acetyl-L-serine + Hydrogen sulfide <=> L-Cysteine + Acetate (R00897, EC 2.5.1.47). Catalysed by cysteine synthase: cysK (ASO14_2821).
L-Serine <=> 5,10-Methylenetetrahydromethanopterin. L-Serine + 5,6,7,8-Tetrahydromethanopterin <=> 5,10-Methylenetetrahydromethanopterin + Glycine + H2O (R09099, EC 2.1.2.1). Catalysed by glycine hydroxymethyltransferase: ASO14_2532.
2-Phospho-D-glycerate <=> 3-Phospho-D-glycerate (R01518, EC 5.4.2.11, 5.4.2.12). Catalysed by 2,3-bisphosphoglycerate-dependent phosphoglycerate mutase: ASO14_185, ASO14_950; 2,3-bisphosphoglycerate-independent phosphoglycerate mutase: gpmI (ASO14_612).
Formate <=> CO2. Formate + NAD+ <=> H+ + CO2 + NADH (R00519, EC 1.17.1.9). Catalysed by formate dehydrogenase major subunit: ASO14_120.
2,3-Dihydroxytoluene <=> 2-Hydroxy-6-keto-2,4-heptadienoate. 2,3-Dihydroxytoluene + Oxygen <=> 2-Hydroxy-6-keto-2,4-heptadienoate (R04089, EC 1.13.11.2). Catalysed by catechol 2,3-dioxygenase: ASO14_1862, ASO14_2209.
L-Aspartate 4-semialdehyde <=> (2S,4S)-4-Hydroxy-2,3,4,5-tetrahydrodipicolinate. L-Aspartate 4-semialdehyde + Pyruvate <=> (2S,4S)-4-Hydroxy-2,3,4,5-tetrahydrodipicolinate + H2O (R10147, EC 4.3.3.7). Catalysed by 4-hydroxy-tetrahydrodipicolinate synthase: dapA (ASO14_2096).
3-Hydroxypimeloyl-CoA <=> 3-Oxopimeloyl-CoA. 3-Hydroxypimeloyl-CoA + NAD+ <=> 3-Oxopimeloyl-CoA + NADH + H+ (R05305, EC 1.1.1.35). Catalysed by 3-hydroxyacyl-CoA dehydrogenase: ASO14_669.
3-Oxopimeloyl-CoA <=> Glutaryl-CoA. 3-Oxopimeloyl-CoA + CoA <=> Glutaryl-CoA + Acetyl-CoA (R05586, EC 2.3.1.16). Catalysed by acetyl-CoA acyltransferase: ASO14_670.
Ammonia <=> L-Glutamine. ATP + L-Glutamate + Ammonia <=> ADP + Orthophosphate + L-Glutamine (R00253, EC 6.3.1.2). Catalysed by glutamine synthetase: glnA (ASO14_2051).
3'-Phosphoadenylyl sulfate <=> Adenylyl sulfate. 3'-Phosphoadenylyl sulfate + H2O <=> Adenylyl sulfate + Orthophosphate (R00508, EC 3.1.3.7). Catalysed by bifunctional oligoribonuclease and PAP phosphatase NrnA: nrnA (ASO14_881).
O-Succinyl-L-homoserine + Hydrogen sulfide <=> L-Homocysteine + Succinate (R01288, EC 2.5.1.48). Catalysed by cystathionine gamma-synthase: ASO14_1836.
Thiosulfate <=> Sulfite. Thiosulfate + Cyanide ion <=> Sulfite + Thiocyanate (R01931, EC 2.8.1.1). Catalysed by thiosulfate/3-mercaptopyruvate sulfurtransferase: ASO14_1919.
Ethanol <=> Acetaldehyde. Ethanol + NAD+ <=> Acetaldehyde + NADH + H+ (R00754, EC 1.1.1.1). Catalysed by alcohol dehydrogenase, propanol-preferring: adh (ASO14_1152).
D-Fructose 1-phosphate <=> Glycerone phosphate. D-Fructose 1-phosphate <=> Glycerone phosphate + D-Glyceraldehyde (R02568, EC 4.1.2.13). Catalysed by fructose-bisphosphate aldolase, class II: fba.
Butanoyl-CoA <=> Crotonoyl-CoA. Butanoyl-CoA + FAD <=> FADH2 + Crotonoyl-CoA (R01175, EC 1.3.8.1). Catalysed by butyryl-CoA dehydrogenase: ASO14_2560.
L-Homoserine <=> O-Phospho-L-homoserine. ATP + L-Homoserine <=> ADP + O-Phospho-L-homoserine (R01771, EC 2.7.1.39). Catalysed by homoserine kinase: thrB (ASO14_255).
O-Phospho-L-homoserine <=> L-Threonine. O-Phospho-L-homoserine + H2O <=> L-Threonine + Orthophosphate (R01466, EC 4.2.3.1). Catalysed by threonine synthase: thrC (ASO14_256).
L-Homoserine <=> L-Aspartate 4-semialdehyde. L-Homoserine + NAD+ <=> L-Aspartate 4-semialdehyde + NADH + H+ (R01773, EC 1.1.1.3). Catalysed by homoserine dehydrogenase: ASO14_2683.
L-Homoserine <=> L-Aspartate 4-semialdehyde. L-Homoserine + NADP+ <=> L-Aspartate 4-semialdehyde + NADPH + H+ (R01775, EC 1.1.1.3). Catalysed by homoserine dehydrogenase: ASO14_2683.
L-Homoserine <=> O-Succinyl-L-homoserine. Succinyl-CoA + L-Homoserine <=> CoA + O-Succinyl-L-homoserine (R01777, EC 2.3.1.46). Catalysed by homoserine O-succinyltransferase/O-acetyltransferase: metA (ASO14_1687).
(S)-Lactate <=> Pyruvate. (S)-Lactate + NAD+ <=> Pyruvate + NADH + H+ (R00703, EC 1.1.1.27). Catalysed by L-lactate dehydrogenase: ASO14_1367.
LL-2,6-Diaminoheptanedioate <=> meso-2,6-Diaminoheptanedioate (R02735, EC 5.1.1.7). Catalysed by diaminopimelate epimerase: dapF (ASO14_1815).
meso-2,6-Diaminoheptanedioate <=> L-Lysine. meso-2,6-Diaminoheptanedioate <=> L-Lysine + CO2 (R00451, EC 4.1.1.20). Catalysed by diaminopimelate decarboxylase: lysA (ASO14_2022).
D-Fructose <=> D-Fructose 1-phosphate. Protein N(pi)-phospho-L-histidine + D-Fructose <=> Protein histidine + D-Fructose 1-phosphate (R03232, EC 2.7.1.202). Catalysed by fructose PTS system EIIBC or EIIC component: fruA (ASO14_1756).
D-Allose 6-phosphate <=> D-Allulose 6-phosphate (R09030, EC 5.3.1.6). Catalysed by ribose 5-phosphate isomerase B: rpiB.
7-Methyl-3-oxo-6-octenoyl-CoA <=> 5-Methylhex-4-enoyl-CoA + Acetyl-CoA. 7-Methyl-3-oxo-6-octenoyl-CoA + CoA <=> 5-Methylhex-4-enoyl-CoA + Acetyl-CoA (R08091, EC 2.3.1.16). Catalysed by acetyl-CoA acyltransferase: ASO14_670.
3-Hydroxy-5-methylhex-4-enoyl-CoA <=> 5-Methyl-3-oxo-4-hexenoyl-CoA. 3-Hydroxy-5-methylhex-4-enoyl-CoA + NAD+ <=> 5-Methyl-3-oxo-4-hexenoyl-CoA + NADH + H+ (R08094, EC 1.1.1.35). Catalysed by 3-hydroxyacyl-CoA dehydrogenase: ASO14_181.
5-Methyl-3-oxo-4-hexenoyl-CoA <=> 3-Methylcrotonyl-CoA. 5-Methyl-3-oxo-4-hexenoyl-CoA + CoA <=> 3-Methylcrotonyl-CoA + Acetyl-CoA (R08095, EC 2.3.1.16). Catalysed by acetyl-CoA acyltransferase: ASO14_670.
2-Aminoethylphosphonate <=> Phosphonoacetaldehyde. 2-Aminoethylphosphonate + Pyruvate <=> Phosphonoacetaldehyde + L-Alanine (R04152, EC 2.6.1.37). Catalysed by 2-aminoethylphosphonate-pyruvate transaminase: phnW (ASO14_1515).
2,3,4,5-Tetrahydrodipicolinate <=> (2S,4S)-4-Hydroxy-2,3,4,5-tetrahydrodipicolinate. 2,3,4,5-Tetrahydrodipicolinate + NAD+ + H2O <=> (2S,4S)-4-Hydroxy-2,3,4,5-tetrahydrodipicolinate + NADH + H+ (R04198, EC 1.17.1.8). Catalysed by 4-hydroxy-tetrahydrodipicolinate reductase: dapB (ASO14_1966).
2,3,4,5-Tetrahydrodipicolinate <=> (2S,4S)-4-Hydroxy-2,3,4,5-tetrahydrodipicolinate. 2,3,4,5-Tetrahydrodipicolinate + NADP+ + H2O <=> (2S,4S)-4-Hydroxy-2,3,4,5-tetrahydrodipicolinate + NADPH + H+ (R04199, EC 1.17.1.8). Catalysed by 4-hydroxy-tetrahydrodipicolinate reductase: dapB.
N-Succinyl-LL-2,6-diaminoheptanedioate <=> N-Succinyl-2-L-amino-6-oxoheptanedioate. N-Succinyl-LL-2,6-diaminoheptanedioate + 2-Oxoglutarate <=> N-Succinyl-2-L-amino-6-oxoheptanedioate + L-Glutamate (R04475, EC 2.6.1.17). Catalysed by acetylornithine/N-succinyldiaminopimelate aminotransferase: argD (ASO14_1697).
3-Sulfocatechol <=> 2-Hydroxymuconate. 3-Sulfocatechol + Oxygen + H2O <=> 2-Hydroxymuconate + Sulfite (R07795, EC 1.13.11.2). Catalysed by catechol 2,3-dioxygenase: ASO14_1862, ASO14_2209.
Chloroacetaldehyde <=> Chloroacetic acid. Chloroacetaldehyde + NAD+ + H2O <=> Chloroacetic acid + NADH + H+ (R05286, EC 1.2.1.3). Catalysed by aldehyde dehydrogenase (NAD+): ASO14_1728, ASO14_2327.
Chloroacetic acid <=> Glycolate. Chloroacetic acid + H2O <=> Glycolate + Hydrochloric acid (R05287, EC 3.8.1.2). Catalysed by 2-haloacid dehalogenase: ASO14_1337.
trans-3-Chloro-2-propene-1-ol <=> trans-3-Chloroallyl aldehyde. trans-3-Chloro-2-propene-1-ol + NAD+ <=> trans-3-Chloroallyl aldehyde + NADH + H+ (R05233, EC 1.1.1.1). Catalysed by alcohol dehydrogenase, propanol-preferring: adh.
trans-3-Chloroallyl aldehyde <=> trans-3-Chloroacrylic acid. trans-3-Chloroallyl aldehyde + H2O <=> trans-3-Chloroacrylic acid + 2 H+ (R05237, EC 1.2.1.3). Catalysed by aldehyde dehydrogenase (NAD+): ASO14_1728, ASO14_2327.
cis-3-Chloro-2-propene-1-ol <=> cis-3-Chloroallyl aldehyde. cis-3-Chloro-2-propene-1-ol + NAD+ <=> cis-3-Chloroallyl aldehyde + NADH + H+ (R05234, EC 1.1.1.1). Catalysed by alcohol dehydrogenase, propanol-preferring: adh.
cis-3-Chloroallyl aldehyde <=> cis-3-Chloroacrylic acid. cis-3-Chloroallyl aldehyde + H2O <=> cis-3-Chloroacrylic acid + 2 H+ (R05238, EC 1.2.1.3). Catalysed by aldehyde dehydrogenase (NAD+): ASO14_1728, ASO14_2327.
3-Vinylcatechol <=> 2-Hydroxy-6-oxoocta-2,4,7-trienoate. 3-Vinylcatechol + Oxygen <=> 2-Hydroxy-6-oxoocta-2,4,7-trienoate (R05404, EC 1.13.11.2). Catalysed by catechol 2,3-dioxygenase: ASO14_1862, ASO14_2209.
Benzoylacetyl-CoA <=> Benzoyl-CoA. Benzoylacetyl-CoA + CoA <=> Benzoyl-CoA + Acetyl-CoA (R05506, EC 2.3.1.16). Catalysed by acetyl-CoA acyltransferase: ASO14_670.
4-Chlorocatechol <=> 5-Chloro-2-hydroxymuconic semialdehyde. 4-Chlorocatechol + Oxygen <=> 5-Chloro-2-hydroxymuconic semialdehyde (R05406, EC 1.13.11.2). Catalysed by catechol 2,3-dioxygenase: ASO14_1862, ASO14_2209.
1-Hydroxymethylnaphthalene <=> 1-Naphthaldehyde. 1-Hydroxymethylnaphthalene + NAD+ <=> 1-Naphthaldehyde + NADH + H+ (R06917, EC 1.1.1.1). Catalysed by alcohol dehydrogenase, propanol-preferring: adh.
(2-Naphthyl)methanol <=> 2-Naphthaldehyde. (2-Naphthyl)methanol + NAD+ <=> 2-Naphthaldehyde + NADH + H+ (R06927, EC 1.1.1.1). Catalysed by alcohol dehydrogenase, propanol-preferring: adh.
Methanesulfonic acid <=> Sulfite. Methanesulfonic acid + Reduced FMN + Oxygen <=> FMN + Sulfite + H2O + Formaldehyde (R10206, EC 1.14.14.34, 1.14.14.5). Catalysed by FMN reductase: ASO14_2626.
3,24-Dioxocholest-4-en-26-oyl-CoA <=> 3-Oxochol-4-en-24-oyl-CoA. 3,24-Dioxocholest-4-en-26-oyl-CoA + CoA <=> 3-Oxochol-4-en-24-oyl-CoA + Propanoyl-CoA (R13467, EC 2.3.1.16). Catalysed by acetyl-CoA acyltransferase: ASO14_670.
3,22-Dioxochol-4-en-24-oyl-CoA <=> 3-Oxopregnene-20-carboxyl-CoA. 3,22-Dioxochol-4-en-24-oyl-CoA + CoA <=> 3-Oxopregnene-20-carboxyl-CoA + Acetyl-CoA (R13471, EC 2.3.1.16). Catalysed by acetyl-CoA acyltransferase: ASO14_670.
3-[(3aS,4S,5R,7aS)-5-Hydroxy-7a-methyl-1-oxooctahydro-1H-inden-4-yl]-3-oxopropanoyl-CoA <=> (3aS,4S,5R,7aS)-5-Hydroxy-7a-methyl-1-oxooctahydro-1H-indene-4-carboxyl-CoA + Acetyl-CoA. 3-[(3aS,4S,5R,7aS)-5-Hydroxy-7a-methyl-1-oxooctahydro-1H-inden-4-yl]-3-oxopropanoyl-CoA + CoA <=> (3aS,4S,5R,7aS)-5-Hydroxy-7a-methyl-1-oxooctahydro-1H-indene-4-carboxyl-CoA + Acetyl-CoA (R13479, EC 2.3.1.16). Catalysed by acetyl-CoA acyltransferase: ASO14_670.
9-Carboxy-6-methyl-3,7-dioxononanoyl-CoA <=> 7-Carboxy-4-methyl-5-oxoheptanoyl-CoA. 9-Carboxy-6-methyl-3,7-dioxononanoyl-CoA + CoA <=> 7-Carboxy-4-methyl-5-oxoheptanoyl-CoA + Acetyl-CoA (R13483, EC 2.3.1.16). Catalysed by acetyl-CoA acyltransferase: ASO14_670.

## Modules complete in this genome
Pentose phosphate pathway, non-oxidative phase, fructose-6P => ribose-5P (M00007)
Assimilatory sulfate reduction, sulfate => H2S (M00176)

## Related pathways
Glycolysis / Gluconeogenesis; Citrate cycle (TCA cycle); Pentose phosphate pathway; Fructose and mannose metabolism; Purine metabolism; Glycine, serine and threonine metabolism; Lysine biosynthesis; Lysine degradation; Tyrosine metabolism; Phenylalanine metabolism; Chlorocyclohexane and chlorobenzene degradation; Benzoate degradation; Phosphonate and phosphinate metabolism; Inositol phosphate metabolism; Pyruvate metabolism; Dioxin degradation; Xylene degradation; Chloroalkane and chloroalkene degradation; Naphthalene degradation; Glyoxylate and dicarboxylate metabolism; Methane metabolism; Carbon fixation by Calvin cycle; Other carbon fixation pathways; Vitamin B6 metabolism; Nicotinate and nicotinamide metabolism; Pinene, camphor and geraniol degradation; Nitrogen metabolism; Sulfur metabolism
